One subsystem of Path2Models BMID000000141955, a genome-scale metabolic model of Helicobacter hepaticus (strain ATCC 51449 / 3B1): 11 reactions and 19 genes.
The model assigns no subsystems; reactions are grouped by the KEGG pathway of their KEGG reaction, so a group may be only a fragment of its pathway. Arrows are two-way because the pipeline did not curate directions.

1. 1-(5-phospho-D-ribosyl)-ATP:diphosphate phospho-alpha-D-ribosyl-transferase, EC 2.4.2.17
   ATP + 5-phosphoribosyl diphosphate <-> diphosphate(3-) + 1-(5-phospho-D-ribosyl)-ATP  (intracellular)
   Genes: HH0149 or MetaCyc_GHUA_984_MONOMER or MetaCyc_GHUA_153_MONOMER
   KEGG R01071

2. Phosphoribosyl-ATP pyrophosphohydrolase, EC 3.6.1.31
   H(+) + diphosphate(3-) + 1-(5-phosphoribosyl)-5'-AMP <-> 1-(5-phospho-D-ribosyl)-ATP + H2O  (intracellular)
   Genes: HH0449 or MetaCyc_GHUA_465_MONOMER
   KEGG R04035

3. 5-Amino-2-oxopentanoate:2-oxoglutarate aminotransferase, EC 2.6.1.9
   3-(imidazol-4-yl)-2-oxopropyl phosphate(2-) + L-glutamate <-> L-histidinol phosphate(1-) + 2-oxoglutarate  (intracellular)
   Genes: HH0612 or MetaCyc_GHUA_633_MONOMER
   KEGG R03243

4. L-Histidinol-phosphate phosphohydrolase, EC 3.1.3.15
   L-histidinol(1+) + phosphate <-> L-histidinol phosphate(1-) + H2O  (intracellular)
   Genes: HH1714 or MetaCyc_GHUA_1754_MONOMER
   KEGG R03013

5. D-erythro-1-(Imidazol-4-yl)glycerol 3-phosphate hydro-lyase, EC 4.2.1.19
   3-(imidazol-4-yl)-2-oxopropyl phosphate(2-) + H2O <-> D-erythro-1-(imidazol-4-yl)glycerol 3-phosphate(2-)  (intracellular)
   Genes: HH1325 or MetaCyc_GHUA_1362_MONOMER
   KEGG R03457

6. R04558, EC 2.4.2.-, 4.1.3.-
   H(+) + D-erythro-1-(imidazol-4-yl)glycerol 3-phosphate(2-) + 5-amino-1-(5-phospho-D-ribosyl)imidazole-4-carboxamide(2-) + L-glutamate <-> 5-[(5-phospho-1-deoxy-D-ribulos-1-ylimino)methylamino]-1-(5-phospho-D-ribosyl)imidazole-4-carboxamide + L-glutamine zwitterion  (intracellular)
   Genes: HH1176 or HH0485 or MetaCyc_GHUA_502_MONOMER
   KEGG R04558

7. N-(5'-Phospho-D-ribosylformimino)-5-amino-1- (5''-phospho-D-ribosyl)-4-imidazolecarboxamide ketol-isomerase, EC 5.3.1.16
   1-(5-phospho-D-ribosyl)-5-[(5-phospho-D-ribosylamino)methylideneamino]imidazole-4-carboxamide(4-) <-> 5-[(5-phospho-1-deoxy-D-ribulos-1-ylimino)methylamino]-1-(5-phospho-D-ribosyl)imidazole-4-carboxamide  (intracellular)
   Genes: HH0826 or MetaCyc_GHUA_849_MONOMER
   KEGG R04640

8. 1-(5-phospho-D-ribosyl)-AMP 1,6-hydrolase, EC 3.5.4.19
   1-(5-phospho-D-ribosyl)-5-[(5-phospho-D-ribosylamino)methylideneamino]imidazole-4-carboxamide(4-) <-> 1-(5-phosphoribosyl)-5'-AMP + H2O  (intracellular)
   Genes: HH0449 or MetaCyc_GHUA_465_MONOMER
   KEGG R04037

9. S-adenosyl-L-methionine:L-histidine N-methyltransferase, EC 2.1.1.-
   H(+) + S-adenosyl-L-homocysteine + N(pros)-methyl-L-histidine <-> L-histidine zwitterion + S-adenosyl-L-methionine  (intracellular)
   Genes: HH1553
   KEGG R01159

10. L-histidinal:NAD+ oxidoreductase, EC 1.1.1.23
   H2O + L-histidinal + NAD(+) <-> 2 H(+) + NADH(2-) + L-histidine zwitterion  (intracellular)
   Genes: HH1721 or MetaCyc_GHUA_1761_MONOMER
   KEGG R01163

11. L-Histidinol:NAD+ oxidoreductase, EC 1.1.1.23
   H(+) + NADH(2-) + L-histidinal <-> L-histidinol(1+) + NAD(+)  (intracellular)
   Genes: HH1721 or MetaCyc_GHUA_1761_MONOMER
   KEGG R03012

Subsystem: Histidine metabolism